# Butanoate metabolism - Bacillus sp. BD59S
KEGG pathway babd00650
Organism: Bacillus sp. BD59S (Prokaryotes > Bacteria > Bacilli > Bacillus)
Derived from the reference map by orthology, which does not show that the pathway is active here.
Only part of this genome's gene assignments is listed here.
Class: Metabolism > Carbohydrate metabolism

## GABA (gamma-Aminobutyrate) shunt (module M00027, partly present)
1) L-Glutamate => 4-Aminobutanoate. Reaction R00261.
2) 4-Aminobutanoate <=> Succinate semialdehyde. 4-Aminobutanoate + 2-Oxoglutarate <=> Succinate semialdehyde + L-Glutamate (R01648, EC 2.6.1.19). Catalysed by 4-aminobutyrate aminotransferase / (S)-3-amino-2-methylpropionate transaminase / 5-aminovalerate transaminase: gabT (EKQ63_03515).
3) Succinate semialdehyde => Succinate. Succinate semialdehyde + NAD+ + H2O <=> Succinate + NADH + H+ (R00713, EC 1.2.1.16). Catalysed by succinate-semialdehyde dehydrogenase / glutarate-semialdehyde dehydrogenase: gabD (EKQ63_03525). Alternatively: Succinate semialdehyde + NADP+ + H2O <=> Succinate + NADPH + H+ (R00714, EC 1.2.1.16, 1.2.1.79). Catalysed by succinate-semialdehyde dehydrogenase / glutarate-semialdehyde dehydrogenase: gabD.

## Further reactions
Succinate <=> Fumarate. Quinone + Succinate <=> Hydroquinone + Fumarate (R02164, EC 1.3.5.1). Catalysed by succinate dehydrogenase flavoprotein subunit: sdhA (EKQ63_24070); succinate dehydrogenase iron-sulfur subunit: sdhB (EKQ63_24065).
Pyruvate => Acetyl-CoA. Acetyl-CoA + Formate <=> CoA + Pyruvate (R00212, EC 2.3.1.54). Catalysed by formate C-acetyltransferase: pflB (EKQ63_04205).
Pyruvate => (S)-2-Acetolactate. (S)-2-Acetolactate + CO2 <=> 2 Pyruvate (R00226, EC 2.2.1.6). Catalysed by acetolactate synthase I/III small subunit: ilvN (EKQ63_08655).
Butanoyl-CoA <=> Butanoylphosphate. Butanoyl-CoA + Orthophosphate <=> CoA + Butanoylphosphate (R01174, EC 2.3.1.19). Catalysed by phosphate butyryltransferase: yqiS (EKQ63_22100).
Butanoyl-CoA => Crotonoyl-CoA. Butanoyl-CoA + FAD <=> FADH2 + Crotonoyl-CoA (R01175, EC 1.3.8.1). Catalysed by butyryl-CoA dehydrogenase: acdA (EKQ63_28165).
Butanoic acid <=> Butanoylphosphate. ATP + Butanoic acid <=> ADP + Butanoylphosphate (R01688, EC 2.7.2.7). Catalysed by butyrate kinase: EKQ63_22090.
Crotonoyl-CoA <=> (S)-3-Hydroxybutanoyl-CoA. (S)-3-Hydroxybutanoyl-CoA <=> Crotonoyl-CoA + H2O (R03026, EC 4.2.1.150). Catalysed by short-chain-enoyl-CoA hydratase: EKQ63_13605.
